1952006.0 (lanl/friendlyNets): Pentose and glucuronate interconversions
Organism: Lachnospiraceae bacterium UBA2886
16 reactions and 16 genes.
The model file names no subsystems; reactions are grouped by the subsystem or pathway that their identifiers have in BiGG, VMH, KEGG or MetaCyc, so a group may be only a fragment of its pathway.

1. UDP-glucose:NAD+ 6-oxidoreductase (rxn00211_c0), EC 1.1.1.22
   2 NAD + UDP-glucose + H2O ⇌ 2 NADH + UDPglucuronate + 3 H+  (cytosol)
   Genes: MCX4267596.1 or MCX4269003.1

2. ATP:D-xylulose 5-phosphotransferase (rxn01199_c0), EC 2.7.1.17
   D-Lyxulose + ATP → D-Xylulose5-phosphate + ADP + H+  (cytosol)
   Genes: MCX4267747.1

3. L-ribulose-5-phosphate 4-epimerase (rxn04082_c0), EC 5.1.3.4
   L-ribulose-5-phosphate ⇌ D-Xylulose5-phosphate  (cytosol)
   Genes: MCX4270168.1

4. ATP:D-ribulose 5-phosphotransferase (rxn01114_c0), EC 2.7.1.16, 2.7.1.47
   D-Ribulose + ATP → ADP + H+ + D-Ribulose5-phosphate  (cytosol)
   Genes: MCX4268841.1

5. 5-Dehydro-4-deoxy-D-glucuronate ketol-isomerase (rxn03043_c0), EC 5.3.1.17
   5-Dehydro-4-deoxy-D-glucuronate ⇌ 2,5-Diketo-3-deoxy-D-gluconate  (cytosol)
   Genes: MCX4270000.1

6. 2-Dehydro-3-deoxy-D-gluconate:NAD+ 5-oxidoreductase (rxn01124_c0), EC 1.1.1.125, 1.1.1.127
   2-keto-3-deoxygluconate + NAD ⇌ NADH + H+ + 2,5-Diketo-3-deoxy-D-gluconate  (cytosol)
   Genes: MCX4270001.1

7. D-Galacturonate aldose-ketose-isomerase (rxn01457_c0), EC 5.3.1.12
   D-Galacturonate ⇌ D-Tagaturonate  (cytosol)
   Genes: MCX4267640.1

8. D-Altronate:NAD+ 3-oxidoreductase (rxn01857_c0), EC 1.1.1.58
   D-Altronate + NAD ⇌ NADH + H+ + D-Tagaturonate  (cytosol)
   Genes: MCX4267638.1

9. D-Galacturonate aldose-ketose-isomerase (rxn15293_c0), EC 5.3.1.12
   galacturonate ⇌ D-Tagaturonate  (cytosol)
   Genes: MCX4267640.1

10. ATP:L-ribulose 5-phosphotransferase (rxn01763_c0), EC 2.7.1.16
   L-Ribulose + ATP → ADP + H+ + L-ribulose-5-phosphate  (cytosol)
   Genes: MCX4268841.1

11. ATP:L-xylulose 1-phosphotransferase (rxn01390_c0), EC 2.7.1.5
   L-Lyxulose + ATP → L-Xylulose 1-phosphate + ADP + H+  (cytosol)
   Genes: MCX4269948.1

12. D-altronate hydro-lyase (2-dehydro-3-deoxy-D-gluconate-forming) (rxn01122_c0), EC 4.2.1.7
   D-Altronate → H2O + 2-keto-3-deoxygluconate  (cytosol)
   Genes: MCX4267637.1

13. D-Mannonate:NAD+ 5-oxidoreductase (rxn01775_c0), EC 1.1.1.57
   D-Mannonate + NAD ⇌ D-Fructuronate + NADH + H+  (cytosol)
   Genes: MCX4268095.1 or MCX4270196.1

14. D-glucuronate aldose-ketose-isomerase (rxn01080_c0), EC 5.3.1.12
   Glucuronate ⇌ D-Fructuronate  (cytosol)
   Genes: MCX4267640.1

15. D-mannonate hydro-lyase (rxn03885_c0), EC 4.2.1.8
   D-Mannonate → H2O + 2-keto-3-deoxygluconate  (cytosol)
   Genes: MCX4270197.1 or MCX4268094.1

16. L-lyxose aldose-ketose-isomerase (rxn01394_c0), EC 5.3.1.-
   L-Lyxulose ⇌ L-Lyxose  (cytosol)
   Genes: MCX4269949.1